# Cardiolipin Biosynthesis CL(18:0/18:2(9Z,12Z)/18:3(9Z,12Z,15Z)/20:4(8Z,11Z,14Z,17Z)) (SMP0084598, PW085616)

Organism: Caenorhabditis elegans
Category: Metabolite Pathway / Metabolic

## Description
Cardiolipin (CL) is an important component of the inner mitochondrial membrane where it constitutes about 20% of the total lipid composition. It is essential for the optimal function of numerous enzymes that are involved in mitochondrial energy metabolism (Wikipedia). Cardiolipin biosynthesis occurs mainly in the mitochondria, but there also exists an alternative synthesis route for CDP-diacylglycerol that takes place in the endoplasmic reticulum. This second route may supplement this pathway. All membrane-localized enzymes are coloured dark green in the image. First, dihydroxyacetone phosphate (or glycerone phosphate) from glycolysis is used by the cytosolic enzyme glycerol-3-phosphate dehydrogenase [NAD(+)] to synthesize sn-glycerol 3-phosphate. Second, the mitochondrial outer membrane enzyme glycerol-3-phosphate acyltransferase esterifies an acyl-group to the sn-1 position of sn-glycerol 3-phosphate to form 1-acyl-sn-glycerol 3-phosphate (lysophosphatidic acid or LPA). Third, the enzyme 1-acyl-sn-glycerol-3-phosphate acyltransferase converts LPA into phosphatidic acid (PA or 1,2-diacyl-sn-glycerol 3-phosphate) by esterifying an acyl-group to the sn-2 position of the glycerol backbone. PA is then transferred to the inner mitochondrial membrane to continue cardiolipin synthesis. Fourth, magnesium-dependent phosphatidate cytidylyltransferase catalyzes the conversion of PA into CDP-diacylglycerol. Fifth, CDP-diacylglycerol--glycerol-3-phosphate 3-phosphatidyltransferase synthesizes phosphatidylglycerophosphate (PGP). Sixth, phosphatidylglycerophosphatase and protein-tyrosine phosphatase dephosphorylates PGP to form phosphatidylglycerol (PG). Last, cardiolipin synthase catalyzes the synthesis of cardiolipin by transferring a phosphatidyl group from a second CDP-diacylglycerol to PG.

## Proteins
Probable glycerol-3-phosphate dehydrogenase 2 (gpdh-2, P34517); Probable cardiolipin synthase (CMP-forming) (crls-1, O01916); Uncharacterized protein (F13D11.3, Q19388); CDP-diacylglycerol--glycerol-3-phosphate 3-phosphatidyltransferase (pgs-1, Q9BL79); Phosphatidate cytidylyltransferase (cdgs-1, P53439); Putative 1-acyl-sn-glycerol-3-phosphate acyltransferase acl-1 (acl-1, Q93841); Probable glycerol-3-phosphate acyltransferase, mitochondrial (acl-6, Q22949)

## Metabolites
CDP-DG(18:0/18:2(9Z,12Z)); CDP-DG(18:3(9Z,12Z,15Z)/20:4(8Z,11Z,14Z,17Z)); CL(18:0/18:2(9Z,12Z)/18:3(9Z,12Z,15Z)/20:4(8Z,11Z,14Z,17Z)); Coenzyme A; Cytidine monophosphate; Cytidine triphosphate; Dihydroxyacetone phosphate; Glycerol 3-phosphate; Hydrogen Ion; LPA(18:0/0:0); Linoleoyl-CoA; NAD; NADH; PA(18:0/18:2(9Z,12Z)); PG(18:0/18:2(9Z,12Z)); PGP(18:0/18:2(9Z,12Z)); Phosphate; Pyrophosphate; Stearoyl-CoA; Water

## Steps
1. NADH + Dihydroxyacetone phosphate + Hydrogen Ion => NAD + Glycerol 3-phosphate; enzyme: Glycerol-3-phosphate dehydrogenase [NAD(+)], cytoplasmic (gpdh-2)
2. Stearoyl-CoA + Glycerol 3-phosphate => Coenzyme A + LPA(18:0/0:0); enzyme: Probable glycerol-3-phosphate acyltransferase, mitochondrial (acl-6)
3. Linoleoyl-CoA + LPA(18:0/0:0) => Coenzyme A + PA(18:0/18:2(9Z,12Z)); enzyme: Putative 1-acyl-sn-glycerol-3-phosphate acyltransferase acl-1 (acl-1)
4. Transport: PA(18:0/18:2(9Z,12Z)) [Mitochondrial Outer Membrane] => PA(18:0/18:2(9Z,12Z)) [Mitochondrial Inner Membrane]
5. Cytidine triphosphate + PA(18:0/18:2(9Z,12Z)) => CDP-DG(18:0/18:2(9Z,12Z)) + Pyrophosphate; enzyme: Phosphatidate cytidylyltransferase (cdgs-1); EC 2.7.7.41
6. CDP-DG(18:0/18:2(9Z,12Z)) + Glycerol 3-phosphate => Cytidine monophosphate + PGP(18:0/18:2(9Z,12Z)); enzyme: CDP-diacylglycerol--glycerol-3-phosphate 3-phosphatidyltransferase (pgs-1); EC 2.7.8.5
7. Water + PGP(18:0/18:2(9Z,12Z)) => PG(18:0/18:2(9Z,12Z)) + Phosphate; enzyme: Uncharacterized protein (F13D11.3)
8. PG(18:0/18:2(9Z,12Z)) + CDP-DG(18:3(9Z,12Z,15Z)/20:4(8Z,11Z,14Z,17Z)) => Cytidine monophosphate + CL(18:0/18:2(9Z,12Z)/18:3(9Z,12Z,15Z)/20:4(8Z,11Z,14Z,17Z)); enzyme: Probable cardiolipin synthase (CMP-forming) (crls-1)

## Linked pathways
Glycolysis via Dihydroxyacetone phosphate

## References
PMID 22409430, PMID 28978773, PMID 26121959, PMID 7906398, PMID 9851916, PMID 24449268